Nucleotide metabolism: Purine metabolism in an organism or community that the file does not name
Subsystem of iRJ1321_auto (svooss/iSO1949_N_oceanica-GEM), a genome-scale metabolic model of an organism or community that the file does not name. It holds 94 reactions and 146 genes.

- Adenosine 5-triphosphate + dAMP -> Adenosine 5-diphosphate + 2-Deoxyadenosine 5-diphosphate in the cytoplasm. ATP:dAMP phosphotransferase (EC 2.7.4.3), encoded by Naga_100254g1 or Naga_100475g5 or Naga_100486g4 or Naga_100010g3 or Naga_100002g130.
- Adenosine 5-monophosphate + Nucleoside triphosphate <-> Adenosine 5-diphosphate + Nucleoside diphosphate in the cytoplasm. nucleoside-triphosphate---adenylate kinase (EC 2.7.4.10), encoded by Naga_100002g130.
- Adenosine 5-triphosphate + Guanosine 5-phosphate <-> Adenosine 5-diphosphate + Guanosine 5-diphosphate in the cytoplasm. guanylate kinase (EC 2.7.4.8), encoded by Naga_100566g1 or Naga_100009g18 or Naga_100017g71.
- H+ + Adenosine 5-triphosphate + Adenosine 5-diphosphate <-> Orthophosphate + P1,P4-Bis(5-adenosyl)tetraphosphate in the cytoplasm. atp adenylyltransferase (EC 2.7.7.53), encoded by Naga_100376g5.
- L-Aspartate + Adenosine 5-triphosphate + 1-(5-Phosphoribosyl)-5-amino-4-imidazolecarboxylate <-> H+ + Adenosine 5-diphosphate + Orthophosphate + 1-(5-Phosphoribosyl)-4-(N-succinocarboxamide)-5-aminoimidazole in the cytoplasm. phosphoribosylaminoimidazolesuccinocarboxamide synthase (EC 6.3.2.6), encoded by Naga_101421g1.
- H2O + Adenosine 5-diphosphate -> H+ + Orthophosphate + Adenosine 5-monophosphate in the cytoplasm. apyrase (EC 3.6.1.5), encoded by Naga_102661g1.
- Adenosine 5-triphosphate + Adenosine 5-monophosphate -> 2 Adenosine 5-diphosphate in the cytoplasm. adenylate kinase (EC 2.7.4.3), encoded by Naga_100254g1 or Naga_100475g5 or Naga_100486g4 or Naga_100010g3 or Naga_100002g130.
- Adenosine 5-diphosphate + Reduced thioredoxin -> H2O + Oxidized thioredoxin + 2-Deoxyadenosine 5-diphosphate in the cytoplasm. 2'-deoxyadenosine 5'-diphosphate:oxidized-thioredoxin 2'-oxidoreductase (EC 1.17.4.1), encoded by Naga_100108g10 or Naga_100060g30 or Naga_100410g1 or Naga_100034g6 or Naga_100133g14.
- Adenosine 5-triphosphate + 2-Deoxyadenosine 5-diphosphate -> Adenosine 5-diphosphate + 2-Deoxyadenosine 5-triphosphate in the cytoplasm. nucleoside-diphosphate kinase (EC 2.7.4.6), encoded by Naga_100011g25 or Naga_100195g7 or Naga_100273g9 or Naga_100001g189 or Naga_100007g91.
- H2O + Adenosine 5-monophosphate -> Orthophosphate + Adenosine in the cytoplasm. 5'-nucleotidase (EC 3.1.3.5), encoded by Naga_100005g82 or Naga_100029g5 or Naga_100090g12 or Naga_100007g55.
- Orthophosphate + Adenosine <-> Adenine + Ribose 1-phosphate in the cytoplasm. purine-nucleoside phosphorylase (EC 2.4.2.1), encoded by Naga_100268g9.
- Orthophosphate + 2-Deoxyadenosine <-> Adenine + 2-Deoxy-D-ribose 1-phosphate in the cytoplasm. purine-nucleoside phosphorylase (EC 2.4.2.1), encoded by Naga_100268g9.
- Adenine + 5-Phospho-alpha-D-ribose 1-diphosphate -> Adenosine 5-monophosphate + Diphosphate in the cytoplasm. adenine phosphoribosyltransferase (EC 2.4.2.7), encoded by Naga_100113g10.
- H2O + Adenosine 5-monophosphate -> Ammonia + Inosinic acid in the cytoplasm. amp deaminase (EC 3.5.4.6), encoded by Naga_100029g44.
- 5-Phosphoribosyl-5-formamido-4-imidazolecarboxamide <-> H2O + Inosinic acid in the cytoplasm. imp cyclohydrolase (EC 3.5.4.10), encoded by Naga_100001g134 or Naga_100010g11 or Naga_100004g33.
- Diphosphate + Inosinic acid <-> 5-Phospho-alpha-D-ribose 1-diphosphate + Hypoxanthine in the cytoplasm. hypoxanthine phosphoribosyltransferase (EC 2.4.2.8), encoded by Naga_101171g1 or Naga_100047g25.
- Orthophosphate + Deoxyinosine <-> Hypoxanthine + 2-Deoxy-D-ribose 1-phosphate in the cytoplasm. purine-nucleoside phosphorylase (EC 2.4.2.1), encoded by Naga_100268g9.
- Orthophosphate + Deoxyguanosine <-> Guanine + 2-Deoxy-D-ribose 1-phosphate in the cytoplasm. purine-nucleoside phosphorylase (EC 2.4.2.1), encoded by Naga_100268g9.
- Orthophosphate + Deoxyuridine <-> 2-Deoxy-D-ribose 1-phosphate + Uracil in the cytoplasm. Deoxyuridine phosphorylase (EC 2.4.2.1), encoded by Naga_100268g9.
- 5-Phospho-alpha-D-ribose 1-diphosphate + Guanine <-> Diphosphate + Guanosine 5-phosphate in the cytoplasm. hypoxanthine phosphoribosyltransferase (EC 2.4.2.8), encoded by Naga_101171g1 or Naga_100047g25.
- H2O + P1,P4-Bis(5-guanosyl) tetraphosphate <-> 2 H+ + Guanosine 5-triphosphate + Guanosine 5-phosphate in the cytoplasm. bis(5'-nucleosyl)-tetraphosphatase (asymmetrical) (EC 3.6.1.17), encoded by Naga_100004g82.
- H2O + Guanosine 5-phosphate -> Orthophosphate + Guanosine in the cytoplasm. 5'-nucleotidase (EC 3.1.3.5), encoded by Naga_100005g82 or Naga_100029g5 or Naga_100090g12 or Naga_100007g55.
- Orthophosphate + Guanosine <-> Guanine + Ribose 1-phosphate in the cytoplasm. purine-nucleoside phosphorylase (EC 2.4.2.1), encoded by Naga_100268g9.
- H2O + Guanine -> Ammonia + Xanthine in the cytoplasm. guanine deaminase (EC 3.5.4.3), encoded by Naga_100313g6 or Naga_100022g41.
- H2O + NAD+ + Xanthine <-> H+ + Reduced nicotinamide adenine dinucleotide + Uric acid in the cytoplasm. xanthine dehydrogenase (EC 1.17.1.4), encoded by Naga_100208g3.
- H2O + Oxygen + Xanthine -> Hydrogen peroxide + Uric acid in the cytoplasm. xanthine oxidase (EC 1.17.3.2), encoded by Naga_100208g3.
- 5-Phospho-alpha-D-ribose 1-diphosphate + Xanthine -> Diphosphate + Xanthosine 5-phosphate in the cytoplasm. xanthine phosphoribosyltransferase (EC 2.4.2.22), encoded by Naga_100342g3.
- H2O + Xanthosine 5-phosphate -> Orthophosphate + Xanthosine in the cytoplasm. 5'-nucleotidase (EC 3.1.3.5), encoded by Naga_100005g82 or Naga_100029g5 or Naga_100090g12 or Naga_100007g55.
- Orthophosphate + Xanthosine -> Xanthine + Ribose 1-phosphate in the cytoplasm. purine-nucleoside phosphorylase (EC 2.4.2.1), encoded by Naga_100268g9.
- Orthophosphate + Inosine <-> Hypoxanthine + Ribose 1-phosphate in the cytoplasm. purine-nucleoside phosphorylase (EC 2.4.2.1), encoded by Naga_100268g9.
- H2O + NAD+ + Hypoxanthine -> H+ + Reduced nicotinamide adenine dinucleotide + Xanthine in the cytoplasm. xanthine dehydrogenase (EC 1.17.1.4), encoded by Naga_100208g3.
- H2O + Adenosine 5-triphosphate + L-Glutamine + Xanthosine 5-phosphate -> L-Glutamate + 2 H+ + Adenosine 5-monophosphate + Diphosphate + Guanosine 5-phosphate in the cytoplasm. gmp synthase (glutamine-hydrolysing) (EC 6.3.5.2), encoded by Naga_101462g1.
- H+ + Reduced nicotinamide adenine dinucleotide phosphate + Guanosine 5-phosphate -> Ammonia + NADP+ + Inosinic acid in the cytoplasm. gmp reductase (EC 1.7.1.7), encoded by Naga_100938g2.
- H2O + Inosinic acid -> Orthophosphate + Inosine in the cytoplasm. 5'-nucleotidase (EC 3.1.3.5), encoded by Naga_100005g82 or Naga_100029g5 or Naga_100090g12 or Naga_100007g55.
- H2O + NAD+ + Inosinic acid -> H+ + Reduced nicotinamide adenine dinucleotide + Xanthosine 5-phosphate in the cytoplasm. imp dehydrogenase (EC 1.1.1.205), encoded by Naga_100003g133.
- L-Aspartate + Guanosine 5-triphosphate + Inosinic acid -> 2 H+ + Orthophosphate + Guanosine 5-diphosphate + N6-(1,2-Dicarboxyethyl)AMP in the cytoplasm. adenylosuccinate synthase (EC 6.3.4.4), encoded by Naga_100934g1.
- N6-(1,2-Dicarboxyethyl)AMP -> Adenosine 5-monophosphate + Fumarate in the cytoplasm. adenylosuccinate lyase (EC 4.3.2.2), encoded by Naga_100010g59 or Naga_100024g63 or Naga_101927g2.
- 1-(5-Phosphoribosyl)-4-(N-succinocarboxamide)-5-aminoimidazole <-> Fumarate + 1-(5-Phosphoribosyl)-5-amino-4-imidazolecarboxamide in the cytoplasm. adenylosuccinate lyase (EC 4.3.2.2), encoded by Naga_100010g59 or Naga_100024g63 or Naga_101927g2.
- 1-(5-Phosphoribosyl)-5-amino-4-imidazolecarboxamide + 10-Formyltetrahydrofolate <-> Tetrahydrofolate + 5-Phosphoribosyl-5-formamido-4-imidazolecarboxamide in the cytoplasm. phosphoribosylaminoimidazolecarboxamide formyltransferase (EC 2.1.2.3), encoded by Naga_100001g134 or Naga_100010g11 or Naga_100004g33.
- 10-Formyltetrahydrofolate + 5-Phosphoribosylglycinamide <-> H+ + Tetrahydrofolate + 5-Phosphoribosyl-N-formylglycinamide in the cytoplasm. phosphoribosylglycinamide formyltransferase (EC 2.1.2.2), encoded by Naga_100001g134 or Naga_100004g33.
- H2O + Adenosine 5-triphosphate + L-Glutamine + 5-Phosphoribosyl-N-formylglycinamide -> L-Glutamate + H+ + Adenosine 5-diphosphate + Orthophosphate + 2-(Formamido)-N1-(5-phosphoribosyl)acetamidine in the cytoplasm. phosphoribosylformylglycinamidine synthase (EC 6.3.5.3), encoded by Naga_100052g21 or Naga_100003g69.
- Adenosine 5-triphosphate + 2-(Formamido)-N1-(5-phosphoribosyl)acetamidine -> H+ + Adenosine 5-diphosphate + Orthophosphate + Aminoimidazole ribotide in the cytoplasm. phosphoribosylformylglycinamidine cyclo-ligase (EC 6.3.3.1), encoded by Naga_100531g1 or Naga_100169g16 or Naga_100001g134 or Naga_100004g33 or Naga_100190g12.
- CO2 + Aminoimidazole ribotide <-> 2 H+ + 1-(5-Phosphoribosyl)-5-amino-4-imidazolecarboxylate in the cytoplasm. phosphoribosylaminoimidazole carboxylase (EC 4.1.1.21), encoded by Naga_100033g33.
- Guanosine 5-diphosphate + Reduced thioredoxin -> H2O + Oxidized thioredoxin + 2-Deoxyguanosine 5-diphosphate in the cytoplasm. ribonucleoside-diphosphate reductase (EC 1.17.4.1), encoded by Naga_100108g10 or Naga_100060g30 or Naga_100410g1 or Naga_100034g6 or Naga_100133g14.
- Adenosine 5-triphosphate + 2-Deoxyguanosine 5-diphosphate -> Adenosine 5-diphosphate + 2-Deoxyguanosine 5-triphosphate in the cytoplasm. nucleoside-diphosphate kinase (EC 2.7.4.6), encoded by Naga_100011g25 or Naga_100195g7 or Naga_100273g9 or Naga_100001g189 or Naga_100007g91.
- H2O + 2-Deoxyguanosine 5-triphosphate -> H+ + Diphosphate + dGMP in the cytoplasm. 2'-Deoxyguanosine 5'-triphosphate diphosphohydrolase (EC 3.6.1.-), encoded by Naga_100003g149 or Naga_100051g15.
- Adenosine 5-triphosphate + dGMP -> Adenosine 5-diphosphate + 2-Deoxyguanosine 5-diphosphate in the cytoplasm. ATP:dGMP phosphotransferase, encoded by Naga_100009g18 or Naga_100017g71.
- Adenosine 5-triphosphate + Guanosine 5-diphosphate -> Adenosine 5-monophosphate + Guanosine 3-diphosphate 5-diphosphate in the cytoplasm. gtp diphosphokinase (EC 2.7.6.5), encoded by Naga_100008g66 or Naga_100009g26 or Naga_100022g11 or Naga_100059g18.
- H2O + Guanosine 3-diphosphate 5-diphosphate -> H+ + Diphosphate + Guanosine 5-diphosphate in the cytoplasm. guanosine-3',5'-bis(diphosphate) 3'-diphosphatase (EC 3.1.7.2), encoded by Naga_100059g18.
- Adenosine 5-triphosphate + Guanosine 5-diphosphate -> Adenosine 5-diphosphate + Guanosine 5-triphosphate in the cytoplasm. nucleoside-diphosphate kinase (EC 2.7.4.6), encoded by Naga_100007g91 or Naga_100001g189 or Naga_100273g9 or Naga_100195g7 or Naga_100011g25.
- H2O + Guanosine 5-triphosphate -> H+ + Orthophosphate + Guanosine 5-diphosphate in the cytoplasm. gtp phosphohydrolase (EC 3.6.1.5, 3.6.5.1, 3.6.5.2, 3.6.5.3, 3.6.5.4, 3.6.5.5, 3.6.5.6), encoded by Naga_101342g1 or Naga_100502g1 or Naga_100047g12 or Naga_100005g135 or Naga_100022g37 or Naga_100028g53 or Naga_100007g113 or Naga_100007g58 or Naga_100007g119 or Naga_100131g16 or Naga_100088g11 or Naga_100285g3 or Naga_100267g9 or Naga_100004g20 or Naga_100257g3 or Naga_100393g6 or Naga_100080g2 or Naga_100046g17 or Naga_100421g4 or Naga_100045g24 or Naga_100001g48 or Naga_100121g8 or Naga_100093g15 or Naga_100078g3 or Naga_100078g15 or Naga_100054g29 or Naga_100021g63 or Naga_100901g1 or Naga_100032g35 or Naga_100148g9 or Naga_100098g23 or Naga_100068g14 or Naga_100016g45 or Naga_100427g1 or Naga_100239g8 or Naga_100117g16 or Naga_100076g9 or Naga_100055g35 or Naga_100306g1 or Naga_100246g12 or Naga_102668g1 or Naga_100082g17 or Naga_100040g42 or Naga_100030g16 or Naga_100030g17 or Naga_100057g28 or Naga_100043g32 or Naga_100011g72 or Naga_102025g1 or Naga_100231g11 or Naga_100159g2 or Naga_100065g3 or Naga_100012g28 or Naga_100300g1 or Naga_102592g1 or Naga_101345g2 or Naga_100108g2 or Naga_100081g9 or Naga_100156g15 or Naga_100413g2 or Naga_100011g76 or Naga_100099g7 or Naga_100007g1.
- Adenosine 5-triphosphate + Guanosine 5-triphosphate -> Adenosine 5-monophosphate + Guanosine 3-diphosphate 5-triphosphate in the cytoplasm. gtp diphosphokinase (EC 2.7.6.5), encoded by Naga_100059g18.
- Guanosine 5-triphosphate -> Diphosphate + 3,5-Cyclic GMP in the cytoplasm. guanylate cyclase (EC 4.6.1.2), encoded by Naga_100359g2.
- H2O + L-Glutamine + 5-Phospho-alpha-D-ribose 1-diphosphate -> L-Glutamate + Diphosphate + 5-Phosphoribosylamine in the cytoplasm. amidophosphoribosyltransferase (EC 2.4.2.14), encoded by Naga_100051g4 or Naga_100323g1 or Naga_100017g65.
- Adenosine 5-triphosphate + Glycine + 5-Phosphoribosylamine -> H+ + Adenosine 5-diphosphate + Orthophosphate + 5-Phosphoribosylglycinamide in the cytoplasm. phosphoribosylamine---glycine ligase (EC 6.3.4.13), encoded by Naga_100971g1 or Naga_100002g115 or Naga_100001g134 or Naga_100004g33.
- H2O + Adenosine -> Ammonia + Inosine in the cytoplasm. adenosine deaminase (EC 3.5.4.4), encoded by Naga_100106g16.
- Adenosine 5-triphosphate + Adenosine -> H+ + Adenosine 5-diphosphate + Adenosine 5-monophosphate in the cytoplasm. adenosine kinase (EC 2.7.1.20), encoded by Naga_100215g13.
- Adenosine 5-triphosphate + dAMP -> Adenosine 5-diphosphate + 2-Deoxyadenosine 5-diphosphate in the chloroplast. ATP:dAMP phosphotransferase, chloroplast (EC 2.7.4.3), encoded by Naga_100254g1 or Naga_100475g5 or Naga_100486g4 or Naga_100010g3 or Naga_100002g130.
- Adenosine 5-triphosphate + dAMP -> Adenosine 5-diphosphate + 2-Deoxyadenosine 5-diphosphate in the mitochondrion. ATP:dAMP phosphotransferase, mitochondria (EC 2.7.4.3), encoded by Naga_100254g1 or Naga_100475g5 or Naga_100486g4 or Naga_100010g3 or Naga_100002g130.
- H+ + Phosphoenolpyruvate + 2-Deoxyadenosine 5-diphosphate -> Pyruvate + 2-Deoxyadenosine 5-triphosphate in the mitochondrion. dATP:pyruvate 2-O-phosphotransferase, encoded by Naga_100035g36 or Naga_100072g23 or Naga_100197g3 or Naga_100200g7.
- Adenosine 5-triphosphate + 2-Deoxyadenosine 5-diphosphate -> Adenosine 5-diphosphate + 2-Deoxyadenosine 5-triphosphate in the mitochondrion. nucleoside-diphosphate kinase (EC 2.7.4.6), encoded by Naga_100011g25 or Naga_100195g7 or Naga_100273g9 or Naga_100001g189 or Naga_100007g91.
- H2O + dAMP <-> Orthophosphate + 2-Deoxyadenosine in the cytoplasm. 2'-Deoxyadenosine 5'-monophosphate phosphohydrolase (EC 3.1.3.5), encoded by Naga_100005g82 or Naga_100029g5 or Naga_100090g12 or Naga_100007g55.
- H2O + 2-Deoxyadenosine -> Ammonia + Deoxyinosine in the cytoplasm. adenosine deaminase (EC 3.5.4.4), encoded by Naga_100106g16.
- 10-Formyltetrahydrofolate + 5-Phosphoribosylglycinamide <-> H+ + Tetrahydrofolate + 5-Phosphoribosyl-N-formylglycinamide in the mitochondrion. phosphoribosylglycinamide formyltransferase (EC 2.1.2.2), encoded by Naga_100001g134 or Naga_100004g33.
- H2O + Cytidine -> D-Ribose + Cytosine in the cytoplasm. Cytidine hydrolase (EC 3.2.2.8), encoded by Naga_100004g71.
- L-Glutamine + H2O + 5-Phospho-alpha-D-ribose 1-diphosphate -> L-Glutamate + Diphosphate + 5-Phosphoribosylamine in the chloroplast. amidophosphoribosyltransferase (EC 2.4.2.14), encoded by Naga_100051g4 or Naga_100323g1 or Naga_100017g65.
- Adenosine 5-triphosphate + Glycine + 5-Phosphoribosylamine -> H+ + Adenosine 5-diphosphate + Orthophosphate + 5-Phosphoribosylglycinamide in the chloroplast. phosphoribosylamine---glycine ligase (EC 6.3.4.13), encoded by Naga_100971g1 or Naga_100002g115 or Naga_100001g134 or Naga_100004g33.
- 5-Phosphoribosylglycinamide + 10-Formyltetrahydrofolate <-> H+ + Tetrahydrofolate + 5-Phosphoribosyl-N-formylglycinamide in the chloroplast. phosphoribosylglycinamide formyltransferase (EC 2.1.2.2), encoded by Naga_100001g134 or Naga_100004g33.
- L-Glutamine + Adenosine 5-triphosphate + H2O + 5-Phosphoribosyl-N-formylglycinamide -> L-Glutamate + H+ + Adenosine 5-diphosphate + Orthophosphate + 2-(Formamido)-N1-(5-phosphoribosyl)acetamidine in the chloroplast. phosphoribosylformylglycinamidine synthase (EC 6.3.5.3), encoded by Naga_100052g21 or Naga_100003g69.
- Adenosine 5-triphosphate + 2-(Formamido)-N1-(5-phosphoribosyl)acetamidine -> H+ + Adenosine 5-diphosphate + Orthophosphate + Aminoimidazole ribotide in the chloroplast. phosphoribosylformylglycinamidine cyclo-ligase (EC 6.3.3.1), encoded by Naga_100531g1 or Naga_100169g16 or Naga_100001g134 or Naga_100004g33 or Naga_100190g12.
- Orthophosphate + 5-Deoxy-5-chloroadenosine -> Adenine + 5-chloro-5-deoxyribose 1-phosphate in the cytoplasm. purine-nucleoside phosphorylase (EC 2.4.2.1), encoded by Naga_100268g9.
- Orthophosphate + 5-Deoxy-5-fluoroadenosine -> Adenine + 5-fluoro-5-deoxy-D-ribose-1-phosphate in the cytoplasm. purine-nucleoside phosphorylase (EC 2.4.2.1), encoded by Naga_100268g9.
- 2 H2O + Uridine 5-triphosphate -> 2 H+ + 2 Orthophosphate + Uridylic acid in the cytoplasm. apyrase (EC 3.6.1.5), encoded by Naga_102661g1.
- 2 H2O + Cytidine 5-triphosphate -> 2 H+ + 2 Orthophosphate + Cytidine-5-monophosphate in the cytoplasm. apyrase (EC 3.6.1.5), encoded by Naga_102661g1.
- 2 H2O + Adenosine 5-triphosphate -> 2 H+ + 2 Orthophosphate + Adenosine 5-monophosphate in the cytoplasm. apyrase (EC 3.6.1.5), encoded by Naga_102661g1.
- H+ + Adenosine 5-triphosphate + Sulfate -> Diphosphate + Adenosine 5-phosphosulfate in the cytoplasm. sulfate adenylyltransferase (EC 2.7.7.4), encoded by Naga_100573g3 or Naga_100161g2 or Naga_100462g3 or Naga_100004g164.
- Adenosine 5-triphosphate + Adenosine 5-phosphosulfate -> H+ + Adenosine 5-diphosphate + 3-Phosphoadenosine 5-phosphosulfate in the cytoplasm. adenylyl-sulfate kinase (EC 2.7.1.25), encoded by Naga_100004g164.
- H2O + Oxygen + Uric acid -> Hydrogen peroxide + 5-Hydroxyisourate in the mitochondrion. factor-independent urate hydroxylase (EC 1.7.3.3), encoded by Naga_100034g15 or Naga_100026g15.
- H2O + 5-Hydroxyisourate -> H+ + 5-Hydroxy-2-oxo-4-ureido-2,5-dihydro-1H-imidazole-5-carboxylate in the mitochondrion. hydroxyisourate hydrolase (EC 3.5.2.17), encoded by Naga_100149g8.
- H+ + 5-Hydroxy-2-oxo-4-ureido-2,5-dihydro-1H-imidazole-5-carboxylate -> CO2 + (S)-Allantoin in the mitochondrion. 5-hydroxy-2-oxo-4-ureido-2,5-dihydro-1h-imidazole-5-carboxylate carboxy-lyase (EC 4.1.1.97), encoded by Naga_100149g8.
- 5-Carboxyamino-1-(5-phospho-D-ribosyl)imidazole -> 1-(5-Phosphoribosyl)-5-amino-4-imidazolecarboxylate in the cytoplasm. 5-(carboxyamino)imidazole ribonucleotide mutase (EC 5.4.99.18), encoded by Naga_101421g1 or Naga_100033g33.
- H2O + Allantoate -> Urea + (-)-Ureidoglycolate in the mitochondrion. allantoicase (EC 3.5.3.4), encoded by Naga_100141g4 or Naga_100034g15.
- H2O + Urea -> 2 Ammonia + CO2 in the mitochondrion. urease (EC 3.5.1.5), encoded by Naga_100173g2.
- H2O + ADP-D-ribose -> 2 H+ + Adenosine 5-monophosphate + Ribose 5-phosphate in the cytoplasm. adp-ribose diphosphatase (EC 3.6.1.13), encoded by Naga_100231g5 or Naga_100105g12 or Naga_100079g6.
- H2O + P1,P3-Bis(5-adenosyl) triphosphate -> 2 H+ + Adenosine 5-diphosphate + Adenosine 5-monophosphate in the cytoplasm. bis(5'-adenosyl)-triphosphatase (EC 3.6.1.29), encoded by Naga_100232g8.
- Adenosine 5-triphosphate + 2-Deoxyguanosine 5-diphosphate -> Adenosine 5-diphosphate + 2-Deoxyguanosine 5-triphosphate in the mitochondrion. nucleoside-diphosphate kinase (EC 2.7.4.6), encoded by Naga_100011g25 or Naga_100195g7 or Naga_100273g9 or Naga_100001g189 or Naga_100007g91.
- Adenosine 5-triphosphate + Guanosine 5-diphosphate -> Adenosine 5-diphosphate + Guanosine 5-triphosphate in the mitochondrion. nucleoside-diphosphate kinase (EC 2.7.4.6), encoded by Naga_100007g91 or Naga_100001g189 or Naga_100273g9 or Naga_100195g7 or Naga_100011g25.
- H2O + NAD+ + Inosinic acid -> H+ + Reduced nicotinamide adenine dinucleotide + Xanthosine 5-phosphate in the mitochondrion. imp dehydrogenase (EC 1.1.1.205), encoded by Naga_100003g133.
- L-Glutamine + Adenosine 5-triphosphate + H2O + Xanthosine 5-phosphate -> L-Glutamate + 2 H+ + Diphosphate + Adenosine 5-monophosphate + Guanosine 5-phosphate in the mitochondrion. gmp synthase (glutamine-hydrolysing) (EC 6.3.5.2), encoded by Naga_101462g1.
- Adenosine 5-triphosphate + Adenosine 5-phosphosulfate -> H+ + Adenosine 5-diphosphate + 3-Phosphoadenosine 5-phosphosulfate in the chloroplast. adenylyl-sulfate kinase (EC 2.7.1.25), encoded by Naga_100004g164.
- Adenosine 5-triphosphate + Adenosine 5-phosphosulfate -> Adenosine 5-diphosphate + H+ + 3-Phosphoadenosine 5-phosphosulfate in the mitochondrion. adenylyl-sulfate kinase (EC 2.7.1.25), encoded by Naga_100004g164.
- Adenosine 5-triphosphate + Adenosine -> Adenosine 5-diphosphate + H+ + Adenosine 5-monophosphate in the mitochondrion. adenosine kinase (EC 2.7.1.20), encoded by Naga_100215g13.
- L-Aspartate + Guanosine 5-triphosphate + Inosinic acid -> 2 H+ + Orthophosphate + Guanosine 5-diphosphate + N6-(1,2-Dicarboxyethyl)AMP in the chloroplast. adenylosuccinate synthase (EC 6.3.4.4), encoded by Naga_100934g1.
- H2O + Urea -> 2 Ammonia + CO2 in the cytoplasm. urease (EC 3.5.1.5), encoded by Naga_100173g2.